Organism: Bos taurus
Category: Metabolite Pathway / Metabolic
Propagated by homology from SMP0034616

## Summary
A triglyceride (TG, triacylglycerol, TAG, or triacylglyceride) is an ester derived from glycerol and three fatty acids. Triglycerides are the main constituents of body fat in humans and other animals, as well as vegetable fat. They are also present in the blood to enable the bidirectional transference of adipose fat and blood glucose from the liver, and are a major component of human skin oils. (Wikipedia) De novo biosynthesis of triglycerides is also known as the phosphatidic acid pathway, and it is mainly associated with the liver and adipose tissue. All membrane-localized enzymes are coloured dark green in the image. First, dihydroxyacetone phosphate (or glycerone phosphate) from glycolysis is used by the cytosolic enzyme glycerol-3-phosphate dehydrogenase [NAD(+)] to synthesize sn-glycerol 3-phosphate. Second, the mitochondrial outer membrane enzyme glycerol-3-phosphate acyltransferase esterifies an acyl-group to the sn-1 position of sn-glycerol 3-phosphate to form 1-acyl-sn-glycerol 3-phosphate (lysophosphatidic acid or LPA). The next three steps are localized to the endoplasmic reticulum membrane. The enzyme 1-acyl-sn-glycerol-3-phosphate acyltransferase converts LPA into phosphatidic acid (1,2-diacyl-sn-glycerol 3-phosphate) by esterifying an acyl-group to the sn-2 position of the glycerol backbone. Next, magnesium-dependent phosphatidate phosphatase catalyzes the conversion of phosphatidic acid into diacylglycerol. Last, the enzyme diacylglycerol O-acyltransferase synthesizes triacylglycerol from diacylglycerol and a fatty acyl-CoA.

## Proteins
Glycerol-3-phosphate dehydrogenase [NAD(+)], cytoplasmic (GPD1, Q5EA88)

## Metabolites
Coenzyme A; DG(20:2(11Z,14Z)/18:3(6Z,9Z,12Z)/0:0); Dihydroxyacetone phosphate; Eicosadienoyl-CoA; Glycerol 3-phosphate; Hydrogen Ion; LysoPA(20:2(11Z,14Z)/0:0); NAD; NADH; PA(20:2(11Z,14Z)/18:3(6Z,9Z,12Z)); Phosphate; TG(20:2(11Z,14Z)/18:3(6Z,9Z,12Z)/18:3(9Z,12Z,15Z)); Water; α-Linolenoyl-CoA; γ-Linolenoyl-CoA

## Reactions among these elements
1. Dihydroxyacetone phosphate + NADH => Glycerol 3-phosphate + NAD; enzyme: Glycerol-3-phosphate dehydrogenase [NAD(+)], cytoplasmic (GPD1)
2. Eicosadienoyl-CoA + Glycerol 3-phosphate => Coenzyme A + LysoPA(20:2(11Z,14Z)/0:0); enzyme: Glycerol-3-phosphate acyltransferase (GNPAT)
3. LysoPA(20:2(11Z,14Z)/0:0) + γ-Linolenoyl-CoA => Coenzyme A + PA(20:2(11Z,14Z)/18:3(6Z,9Z,12Z)); enzyme: 1-Acyl-sn-glycerol-3-phosphate acyltransferase
4. PA(20:2(11Z,14Z)/18:3(6Z,9Z,12Z)) + Water => DG(20:2(11Z,14Z)/18:3(6Z,9Z,12Z)/0:0) + Phosphate; enzyme: Phosphatidate phosphatase
5. DG(20:2(11Z,14Z)/18:3(6Z,9Z,12Z)/0:0) + α-Linolenoyl-CoA => TG(20:2(11Z,14Z)/18:3(6Z,9Z,12Z)/18:3(9Z,12Z,15Z)) + Coenzyme A; enzyme: Diacylglycerol O-acyltransferase

## References
PMID 16305752, PMID 16276094, PMID 11860120, PMID 19393038, PMID 11827942, PMID 12077321

Pathway: De Novo Triacylglycerol Biosynthesis TG(20:2(11Z,14Z)/18:3(6Z,9Z,12Z)/18:3(9Z,12Z,15Z)) (SMP0160266, PW161935)